One subsystem of AGORA2 Eubacterium hallii DSM 3353, a genome-scale metabolic model of Eubacterium hallii DSM 3353, version 2.01: 6 reactions and 12 genes.

1. Alanine Racemase, EC 5.1.1.1
   L-alanine <-> D-alanine  (cytosol)
   Genes: 411469.3.518.peg
   Rhea 20252; KEGG R00401; MetaNetX MNXR95693

2. D-alanine--D-alanine ligase (EC 6.3.2.4)
   2 D-alanine + ATP -> ADP + D-Alanyl-D-alanine + H+ + phosphate  (cytosol)
   Genes: 411469.3.peg.2144
   MetaNetX MNXR614

3. Argininosuccinate Synthase, EC 6.3.4.5
   L-aspartate + ATP + L-citrulline -> AMP + N(omega)-(L-Arginino)succinate + H+ + Diphosphate  (cytosol)
   Genes: 411469.3.1614_23.peg
   Rhea 10935; KEGG R01954; MetaNetX MNXR95949

4. Argininosuccinate Lyase, EC 4.3.2.1
   N(omega)-(L-Arginino)succinate <-> L-arginine + Fumarate  (cytosol)
   Genes: 411469.3.1339_25.peg or 411469.3.2661_26.peg
   Rhea 24023; KEGG R01086; MetaNetX MNXR95948

5. L-aspartase, EC 4.3.1.1
   L-aspartate -> Fumarate + Ammonium  (cytosol)
   Genes: 411469.3.peg.2407
   Rhea 16604; KEGG R00490; MetaNetX MNXR96099

6. Aspartate Transaminase, EC 2.6.1.1
   2-Oxoglutarate + L-aspartate <-> L-glutamate + Oxaloacetate  (cytosol)
   Genes: 411469.3.1031.peg or 411469.3.1652.peg or 411469.3.1653.peg or 411469.3.1971.peg or 411469.3.742.peg or 411469.3.997.peg
   Rhea 21827; KEGG R00355; MetaNetX MNXR96079

Genes: 411469.3.peg.2144, 411469.3.518.peg, 411469.3.1339_25.peg, 411469.3.2661_26.peg, 411469.3.1614_23.peg, 411469.3.peg.2407, 411469.3.1031.peg, 411469.3.1652.peg, 411469.3.1653.peg, 411469.3.1971.peg, 411469.3.742.peg, 411469.3.997.peg

Subsystem: Alanine and aspartate metabolism